KBase model GCF_000180175.2: Oxidative Phosphorylation
Organism: Plautia stali symbiont
11 reactions and 17 genes.
The model file names no subsystems; reactions are grouped by the subsystem or pathway that their identifiers have in BiGG, VMH, KEGG or MetaCyc, so a group may be only a fragment of its pathway.

1. hydrogenase (ubiquinone-8: 2 protons), EC 1.18.99.1
   2 H+ [cytosol] + H2 [cytosol] + Ubiquinone-8 [cytosol] -> 2 H+ [extracellular space] + Ubiquinol-8 [cytosol]
   Genes: EO5_RS17345

2. succinate dehyrdogenase
   FADH2 + Ubiquinone-8 -> FAD + H+ + Ubiquinol-8  (cytosol)
   Genes: (EO5_RS03220 and EO5_RS03225) or EO5_RS03210 or EO5_RS03215

3. quinone reductase, EC 1.6.5.2, 1.6.5.3
   NADH + H+ + 2-Demethylmenaquinone 8 -> NAD + 2-Demethylmenaquinol 8  (cytosol)
   Genes: EO5_RS14380

4. Glucose dehydrogenase (ubiquinone-8 as acceptor)
   H2O [cytosol] + D-Glucose [cytosol] + Ubiquinone-8 [extracellular space] -> H+ [cytosol] + GLCN [cytosol] + Ubiquinol-8 [extracellular space]
   Genes: EO5_RS03890

5. NAD(P) transhydrogenase, EC 1.6.1.1
   NADH [cytosol] + NADP [cytosol] + 2 H+ [extracellular space] <-> NAD [cytosol] + NADPH [cytosol] + 2 H+ [cytosol]
   Genes: EO5_RS06565 and EO5_RS06560

6. lactate oxidation, EC 1.1.2.3
   L-Lactate + Ubiquinone-8 -> Pyruvate + Ubiquinol-8  (cytosol)
   Genes: EO5_RS16675

7. Nitrate reductase (Ubiquinol-8), EC 1.7.99.4
   2 H+ [cytosol] + Nitrate [cytosol] + Ubiquinol-8 [cytosol] -> H2O [cytosol] + 2 H+ [extracellular space] + Nitrite [cytosol] + Ubiquinone-8 [cytosol]
   Genes: EO5_RS10195

8. NADH dehydrogenase (menaquinone-8 & 0 protons), EC 1.6.5.3
   NADH + H+ + Menaquinone 8 -> NAD + Menaquinol 8  (cytosol)
   Genes: EO5_RS14380

9. cytochrome oxidase bd (menaquinol-8: 2 protons)
   0.5 O2 [cytosol] + 2 H+ [cytosol] + Menaquinol 8 [cytosol] -> H2O [cytosol] + 2 H+ [extracellular space] + Menaquinone 8 [cytosol]
   Genes: EO5_RS19100 or EO5_RS17345 or EO5_RS19110 or EO5_RS17350 or EO5_RS03210 or EO5_RS19115 or EO5_RS19105

10. glycerol-3-phosphate dehydrogenase (menaquinone-8), EC 1.1.99.5
   Glycerol-3-phosphate + Menaquinone 8 -> Glycerone-phosphate + Menaquinol 8  (cytosol)
   Genes: EO5_RS16395

11. L-Lactate dehydrogenase (menaquinone), EC 1.1.2.3
   L-Lactate + Menaquinone 8 -> Pyruvate + Menaquinol 8  (cytosol)
   Genes: EO5_RS16675